Citrobacter_portucalensis_Metacyc (JunGeng/Microbiota-D3), a genome-scale metabolic model of Citrobacter portucalensis: subsystems with one or two reactions (part 6 of 6)

mycolyl-arabinogalactan-peptidoglycan complex biosynthesis
- UDP-alpha-D-glucose <-> UDP-alpha-D-galactose in the system. UDP-glucose 4-epimerase;UDP-galactose 4-epimerase;UDP-D-glucose/UDP-D-galactose 4-epimerase;UDP-glucose-4-epimerase (EC 5.1.3.2), encoded by galE [WP_003831462.1] or WP_079934242.1.

UDP-N-acetyl-D-galactosamine biosynthesis I
- UDP-N-acetyl-alpha-D-glucosamine <-> UDP-N-acetyl-alpha-D-galactosamine in the system. UDP-N-acetylglucosamine C4-epimerase;UDP-N-acetylgalactosamine 4-epimerase;UDP-N-acetylglucosamine 4-epimerase;UDP-N-acetylglucosamine 4'-epimerase;UDP-N-acetyl-glucosamine 4-epimerase (EC 5.1.3.7), encoded by WP_079934242.1.

L-homomethionine biosynthesis
- 2-Oxo-carboxylates + L-methionine -> Amino-Acids-20 + 4-(methylsulfanyl)-2-oxobutanoate in the system. methionine-oxo-acid transaminase;methionine-glutamine aminotransferase;methionine transaminase (EC 2.6.1.88), encoded by WP_079934787.1.

ethylene biosynthesis III (microbes)
- 2-Oxo-carboxylates + L-methionine -> Amino-Acids-20 + 4-(methylsulfanyl)-2-oxobutanoate in the system. methionine-oxo-acid transaminase;methionine-glutamine aminotransferase;methionine transaminase (EC 2.6.1.88), encoded by WP_079934787.1.
- 2 H+ + 2 superoxide -> hydrogen peroxide + oxygen in the system. superoxide dismutase (EC 1.15.1.1), encoded by sodB [WP_003029205.1] or sodA [WP_003825239.1] or WP_060682257.1.

dimethylsulfoniopropanoate biosynthesis III (algae)
- 2-Oxo-carboxylates + L-methionine -> Amino-Acids-20 + 4-(methylsulfanyl)-2-oxobutanoate in the system. methionine-oxo-acid transaminase;methionine-glutamine aminotransferase;methionine transaminase (EC 2.6.1.88), encoded by WP_079934787.1.

L-ascorbate biosynthesis V
- UDP-alpha-D-glucuronate <-> UDP-alpha-D-galacturonate in the system. UDP-glucuronate 4-epimerase;UDP-D-glucuronic acid 4-epimerase (EC 5.1.3.6), encoded by WP_079935277.1.

UDP-alpha-D-galacturonate biosynthesis I (from UDP-D-glucuronate)
- UDP-alpha-D-glucuronate <-> UDP-alpha-D-galacturonate in the system. UDP-glucuronate 4-epimerase;UDP-D-glucuronic acid 4-epimerase (EC 5.1.3.6), encoded by WP_079935277.1.

atrazine degradation I (aerobic)
- N-isopropylammelide + H+ + H2O -> cyanurate + isopropylamine in the system. N-isopropylammelide isopropylaminohydrolase (EC 3.5.4.42), encoded by WP_079934173.1.

rosmarinic acid biosynthesis I
- 2-oxoglutarate + L-tyrosine <-> L-glutamate + 3-(4-hydroxyphenyl)pyruvate in the system. L-tyrosine transaminase;tyrosine aminotransferase;L-tyrosine:2-oxoglutarate aminotransferase (EC 2.6.1.27, 2.6.1.5, 2.6.1.57), encoded by WP_048235707.1 or WP_060683094.1.

L-tyrosine degradation V (Stickland reaction)
- 2-oxoglutarate + L-tyrosine <-> L-glutamate + 3-(4-hydroxyphenyl)pyruvate in the system. L-tyrosine transaminase;tyrosine aminotransferase;L-tyrosine:2-oxoglutarate aminotransferase (EC 2.6.1.27, 2.6.1.5, 2.6.1.57), encoded by WP_048235707.1 or WP_060683094.1.

4-hydroxybenzoate biosynthesis I (eukaryotes)
- 2-oxoglutarate + L-tyrosine <-> L-glutamate + 3-(4-hydroxyphenyl)pyruvate in the system. L-tyrosine transaminase;tyrosine aminotransferase;L-tyrosine:2-oxoglutarate aminotransferase (EC 2.6.1.27, 2.6.1.5, 2.6.1.57), encoded by WP_048235707.1 or WP_060683094.1.

(S)-reticuline biosynthesis I
- 2-oxoglutarate + L-tyrosine <-> L-glutamate + 3-(4-hydroxyphenyl)pyruvate in the system. L-tyrosine transaminase;tyrosine aminotransferase;L-tyrosine:2-oxoglutarate aminotransferase (EC 2.6.1.27, 2.6.1.5, 2.6.1.57), encoded by WP_048235707.1 or WP_060683094.1.

atromentin biosynthesis
- 2-oxoglutarate + L-tyrosine <-> L-glutamate + 3-(4-hydroxyphenyl)pyruvate in the system. L-tyrosine transaminase;tyrosine aminotransferase;L-tyrosine:2-oxoglutarate aminotransferase (EC 2.6.1.27, 2.6.1.5, 2.6.1.57), encoded by WP_048235707.1 or WP_060683094.1.

L-tyrosine degradation IV (to 4-methylphenol)
- 2-oxoglutarate + L-tyrosine <-> L-glutamate + 3-(4-hydroxyphenyl)pyruvate in the system. L-tyrosine transaminase;tyrosine aminotransferase;L-tyrosine:2-oxoglutarate aminotransferase (EC 2.6.1.27, 2.6.1.5, 2.6.1.57), encoded by WP_048235707.1 or WP_060683094.1.

L-tyrosine degradation III
- 2-oxoglutarate + L-tyrosine <-> L-glutamate + 3-(4-hydroxyphenyl)pyruvate in the system. L-tyrosine transaminase;tyrosine aminotransferase;L-tyrosine:2-oxoglutarate aminotransferase (EC 2.6.1.27, 2.6.1.5, 2.6.1.57), encoded by WP_048235707.1 or WP_060683094.1.

4-hydroxyphenylpyruvate biosynthesis
- 2-oxoglutarate + L-tyrosine <-> L-glutamate + 3-(4-hydroxyphenyl)pyruvate in the system. L-tyrosine transaminase;tyrosine aminotransferase;L-tyrosine:2-oxoglutarate aminotransferase (EC 2.6.1.27, 2.6.1.5, 2.6.1.57), encoded by WP_048235707.1 or WP_060683094.1.

L-tyrosine degradation I
- 2-oxoglutarate + L-tyrosine <-> L-glutamate + 3-(4-hydroxyphenyl)pyruvate in the system. L-tyrosine transaminase;tyrosine aminotransferase;L-tyrosine:2-oxoglutarate aminotransferase (EC 2.6.1.27, 2.6.1.5, 2.6.1.57), encoded by WP_048235707.1 or WP_060683094.1.

L-tyrosine degradation II
- 2-oxoglutarate + L-tyrosine <-> L-glutamate + 3-(4-hydroxyphenyl)pyruvate in the system. L-tyrosine transaminase;tyrosine aminotransferase;L-tyrosine:2-oxoglutarate aminotransferase (EC 2.6.1.27, 2.6.1.5, 2.6.1.57), encoded by WP_048235707.1 or WP_060683094.1.

ectoine degradation
- 2-oxoglutarate + L-2,4-diaminobutanoate <-> L-glutamate + L-aspartate 4-semialdehyde in the system. diaminobutyrate aminotransferase;L-2,4-diaminobutyrate:2-ketoglutarate 4-aminotransferase;diaminobutyrate--2-oxoglutarate transaminase;diaminobutyratemdash2-oxoglutarate transaminase;diaminobutyrate-2-oxoglutarate transaminase;L-2,4-diaminobutyrate aminotransferase (EC 2.6.1.76), encoded by LY264_RS11435 [WP_008784983.1].

pyoverdine I biosynthesis
- 2-oxoglutarate + L-2,4-diaminobutanoate <-> L-glutamate + L-aspartate 4-semialdehyde in the system. diaminobutyrate aminotransferase;L-2,4-diaminobutyrate:2-ketoglutarate 4-aminotransferase;diaminobutyrate--2-oxoglutarate transaminase;diaminobutyratemdash2-oxoglutarate transaminase;diaminobutyrate-2-oxoglutarate transaminase;L-2,4-diaminobutyrate aminotransferase (EC 2.6.1.76), encoded by LY264_RS11435 [WP_008784983.1].

rutin degradation
- quercetin + oxygen -> 2-protocatechuoylphloroglucinolcarboxylate + carbon monoxide in the system. quercetin 2,3-dioxygenase (EC 1.13.11.24), encoded by yhhW [WP_003023472.1] or WP_003024860.1.

sucrose degradation V (sucrose alpha-glucosidase)
- D-glyceraldehyde 3-phosphate <-> glycerone phosphate in the system. triose phosphate isomerase;D-glyceraldehyde-3-phosphate aldose-ketose-isomerase;triosephosphate isomerase;triose-phosphate isomerase (EC 5.3.1.1), encoded by tpiA [WP_003028783.1].

L-ornithine degradation II (Stickland reaction)
- (S)-1-pyrroline-5-carboxylate + NADH-P-OR-NOP + 2 H+ -> NAD(P)+ + L-proline in the system. pyrroline-5-carboxylate reductase;PCA reductase (EC 1.5.1.2), encoded by WP_079935137.1.

L-arginine degradation VI (arginase 2 pathway)
- (S)-1-pyrroline-5-carboxylate + NADH-P-OR-NOP + 2 H+ -> NAD(P)+ + L-proline in the system. pyrroline-5-carboxylate reductase;PCA reductase (EC 1.5.1.2), encoded by WP_079935137.1.

L-proline biosynthesis II (from arginine)
- (S)-1-pyrroline-5-carboxylate + NADH-P-OR-NOP + 2 H+ -> NAD(P)+ + L-proline in the system. pyrroline-5-carboxylate reductase;PCA reductase (EC 1.5.1.2), encoded by WP_079935137.1.
- carbamoyl phosphate + L-ornithine <-> L-citrulline + H+ + phosphate in the system. L-ornithine carbamoyltransferase;ornithine carbamoyltransferase, catabolic (EC 2.1.3.3), encoded by WP_079934455.1.

glycogen biosynthesis III (from alpha-maltose 1-phosphate)
- alpha,alpha-trehalose 6-phosphate + H2O -> phosphate + alpha,alpha-trehalose in the system. trehalose-6-phosphate phosphatase (EC 3.1.3.12), encoded by WP_032943806.1.
- alpha-D-glucopyranose 1-phosphate <-> D-glucose-6-phosphate in the system. phosphoglucomutase;alpha-phosphoglucomutase (EC 5.4.2.2), encoded by WP_008784117.1.

trehalose biosynthesis I
- UDP-alpha-D-glucose + D-glucose-6-phosphate -> H+ + alpha,alpha-trehalose 6-phosphate + UDP in the system. trehalose-6-phosphate synthase;UDP-glucose:D-glucose-6-phosphate 1-alpha-D-glucosyltransferase (EC 2.4.1.15), encoded by otsA [WP_008785073.1].
- alpha,alpha-trehalose 6-phosphate + H2O -> phosphate + alpha,alpha-trehalose in the system. trehalose-6-phosphate phosphatase (EC 3.1.3.12), encoded by WP_032943806.1.

trehalose biosynthesis III
- alpha,alpha-trehalose 6-phosphate + H2O -> phosphate + alpha,alpha-trehalose in the system. trehalose-6-phosphate phosphatase (EC 3.1.3.12), encoded by WP_032943806.1.

trehalose biosynthesis II
- alpha,alpha-trehalose 6-phosphate + H2O -> phosphate + alpha,alpha-trehalose in the system. trehalose-6-phosphate phosphatase (EC 3.1.3.12), encoded by WP_032943806.1.

hydroxymethylpyrimidine salvage
- ATP + 4-amino-2-methyl-5-pyrimidinemethanol -> ADP + 4-amino-2-methyl-5-(phosphooxymethyl)pyrimidine + H+ in the system. HMP kinase;4-amino-2-methyl-5-hydroxymethylpyrimidine kinase;hydroxymethylpyrimidine (HMP) kinase (EC 2.7.1.49), encoded by WP_048234945.1 or WP_057066918.1.
- 4-amino-2-methyl-5-(phosphooxymethyl)pyrimidine + ATP -> ADP + 4-amino-2-methyl-5-(diphosphooxymethyl)pyrimidine in the system. 4-amino-2-methyl-5-phosphomethylpyrimidine kinase;HMP-P kinase;4-amino-2-methyl-5-hydroxymethylpyrimidine phosphate kinase;hydroxymethylpyrimidine phosphate (HMP-P) kinase (EC 2.7.4.7), encoded by WP_048234945.1.

4-amino-2-methyl-5-diphosphomethylpyrimidine biosynthesis
- 5-amino-1-(5-phospho-beta-D-ribosyl)imidazole + S-Adenosyl-L-methionine -> 4-amino-2-methyl-5-(phosphooxymethyl)pyrimidine + carbon monoxide + 5'-deoxyadenosine + formate + L-methionine + 3 H+ in the system. phosphomethylpyrimidine synthase (EC 4.1.99.17), encoded by WP_032945653.1.
- 4-amino-2-methyl-5-(phosphooxymethyl)pyrimidine + ATP -> ADP + 4-amino-2-methyl-5-(diphosphooxymethyl)pyrimidine in the system. 4-amino-2-methyl-5-phosphomethylpyrimidine kinase;HMP-P kinase;4-amino-2-methyl-5-hydroxymethylpyrimidine phosphate kinase;hydroxymethylpyrimidine phosphate (HMP-P) kinase (EC 2.7.4.7), encoded by WP_048234945.1.

NAD phosphorylation and transhydrogenation
- NADH + NADP+ -> NAD+ + NADPH in the system. NAD(P) transhydrogenase;pyridine nucleotide transhydrogenase (EC 7.1.1.1), encoded by pntB [WP_003832859.1] or WP_020996412.1.
- ATP + NAD+ -> ADP + NADP+ + H+ in the system. NAD kinase;NAD(+) kinase (EC 2.7.1.23), encoded by WP_003826406.1.

L-cysteine biosynthesis IX (Trichomonas vaginalis)
- 2-oxoglutarate + 3-phospho-L-serine <-> 3-phosphooxypyruvate + L-glutamate in the system. phosphoserine transaminase;phosphoserine aminotransferase;3-phosphoserine aminotransferase (EC 2.6.1.52), encoded by serC [WP_032942886.1].
- 3-phospho-D-glycerate + NAD+ <-> 3-phosphooxypyruvate + NADH + H+ in the system. D-3-phosphoglycerate dehydrogenase (EC 1.1.1.95), encoded by serA [WP_003825480.1].

PRPP biosynthesis
- ATP + ribose-5-phosphate <-> AMP + H+ + 5-phospho-alpha-D-ribose 1-diphosphate in the system. ribose-phosphate pyrophosphokinase;ribose-phosphate diphosphokinase (EC 2.7.6.1), encoded by prs [WP_001518537.1].

glycine biosynthesis IV
- L-threonine -> acetaldehyde + glycine in the system. L-threonine aldolase (EC 4.1.2.48, 4.1.2.5), encoded by WP_079934522.1.

L-threonine degradation III (to methylglyoxal)
- NAD+ + L-threonine -> L-2-amino-3-oxobutanoate + NADH + H+ in the system. threonine dehydrogenase;L-threonine dehydrogenase (EC 1.1.1.103), encoded by tdh [WP_003024132.1] or WP_008786450.1.

L-threonine degradation V
- L-threonine -> 2-oxobutanoate + ammonium in the system. L-threonine ammonia-lyase;threonine deaminase;threonine dehydratase;L-threonine deaminase (EC 4.3.1.19), encoded by tdcB [WP_003828594.1] or WP_079935207.1.

thiosulfate disproportionation IV (rhodanese)
- hydrogen cyanide + thiosulfate -> thiocyanate + 2 H+ + sulfite in the system. thiosulfate sulfurtransferase;thiosulfate-sulfurtransferase;thiosulfite-cleaving enzyme (EC 2.8.1.1), encoded by glpE [WP_003827629.1] or WP_008784913.1 or WP_048225027.1 or WP_079934236.1.

fermentation to 2-methylbutanoate
- acetyl-CoA + propanoate <-> acetate + propanoyl-CoA in the system. propionate CoA-transferase;propanoate-CoA transferase (EC 2.8.3.1), encoded by WP_079933938.1.

beta-alanine biosynthesis II
- ATP + CoA + propanoate -> AMP + diphosphate + propanoyl-CoA in the system. propionyl-CoA synthetase;propanoate:CoA ligase (AMP-forming);propionate-CoA ligase (EC 6.2.1.17), encoded by acs [WP_003826645.1] or WP_079935117.1.

acyl-CoA hydrolysis
- Saturated-Fatty-Acyl-CoA + H2O -> CoA + CPD66-39 + H+ in the system. acyl-CoA thioesterase (EC 3.1.2.2), encoded by WP_032932667.1.

thiamine salvage I
- ATP + thiamine -> ADP + H+ + thiamine phosphate in the system. thiamine kinase (EC 2.7.1.89), encoded by WP_048235622.1.
- ATP + thiamine phosphate -> ADP + thiamine diphosphate in the system. thiamine-monophosphate kinase;thiamine monophosphate kinase (EC 2.7.4.16), encoded by thiL [WP_008783930.1].

thiamine diphosphate biosynthesis IV (eukaryotes)
- 4-amino-2-methyl-5-(diphosphooxymethyl)pyrimidine + H+ + 4-methyl-5-(2-phosphooxyethyl)thiazole -> diphosphate + thiamine phosphate in the system. TMP diphosphorylase;thiamine-phosphate diphosphorylase;thiamine monophosphate pyrophosphorylase;thiamine phosphate synthase (EC 2.5.1.3), encoded by WP_048215160.1.

thiamine diphosphate biosynthesis II (Bacillus)
- ATP + thiamine phosphate -> ADP + thiamine diphosphate in the system. thiamine-monophosphate kinase;thiamine monophosphate kinase (EC 2.7.4.16), encoded by thiL [WP_008783930.1].

3-dimethylallyl-4-hydroxybenzoate biosynthesis
- NAD+ + prephenate -> CO2 + NADH + 3-(4-hydroxyphenyl)pyruvate in the system. prephenate dehydrogenase (EC 1.3.1.12), encoded by tyrA [WP_003826456.1].

L-phenylalanine biosynthesis III (cytosolic, plants)
- prephenate + H+ <-> CO2 + 3-phenyl-2-oxopropanoate + H2O in the system. prephenate dehydratase (EC 4.2.1.51), encoded by pheA [WP_003826458.1].

lactose and galactose degradation I
- ATP + D-tagatofuranose 6-phosphate -> ADP + H+ + D-tagatofuranose 1,6-bisphosphate in the system. 6-phosphotagatose kinase;D-tagatose-6-phosphate kinase (EC 2.7.1.144), encoded by pfkA [WP_003825214.1] or WP_079933929.1.
- D-tagatofuranose 1,6-bisphosphate -> glycerone phosphate + D-glyceraldehyde 3-phosphate in the system. tagatose-1,6-bisphosphate aldolase;D-tagatose-1,6-bisphosphate aldolase;D-tagatose-1,6-diphosphate aldolase (EC 4.1.2.40), encoded by WP_016151042.1 or WP_020996349.1 or WP_032945395.1 or WP_079933909.1.

chitin biosynthesis
- alpha-D-glucopyranose 1-phosphate <-> D-glucose-6-phosphate in the system. phosphoglucomutase;alpha-phosphoglucomutase (EC 5.4.2.2), encoded by WP_008784117.1.
- D-glucose-6-phosphate <-> beta-D-fructofuranose 6-phosphate in the system. phosphohexose isomerase;phosphoglucose isomerase;glucose-6-phosphate isomerase;Glucose-6-phosphate isomerase;glucose 6-phosphate isomerase (EC 5.3.1.9), encoded by pgi [WP_003826559.1].

glycogen degradation II
- alpha-D-glucopyranose 1-phosphate <-> D-glucose-6-phosphate in the system. phosphoglucomutase;alpha-phosphoglucomutase (EC 5.4.2.2), encoded by WP_008784117.1.

streptomycin biosynthesis
- alpha-D-glucopyranose 1-phosphate <-> D-glucose-6-phosphate in the system. phosphoglucomutase;alpha-phosphoglucomutase (EC 5.4.2.2), encoded by WP_008784117.1.
- myo-inositol + NAD+ <-> scyllo-inosose + NADH + H+ in the system. myo-inositol 2-dehydrogenase (EC 1.1.1.18), encoded by WP_060683361.1 or WP_079934254.1. PMID 20133360.

starch degradation III
- alpha-D-glucopyranose 1-phosphate <-> D-glucose-6-phosphate in the system. phosphoglucomutase;alpha-phosphoglucomutase (EC 5.4.2.2), encoded by WP_008784117.1.

starch degradation V
- alpha-D-glucopyranose 1-phosphate <-> D-glucose-6-phosphate in the system. phosphoglucomutase;alpha-phosphoglucomutase (EC 5.4.2.2), encoded by WP_008784117.1.

dissimilatory sulfate reduction II (to thiosulfate)
- ATP + H+ + sulfate <-> adenosine 5'-phosphosulfate + diphosphate in the system. sulfate adenylyltransferase;ATP sulfurylase (EC 2.7.7.4), encoded by cysD [WP_003034152.1] or cysN [WP_008785677.1].

dissimilatory sulfate reduction I (to hydrogen sufide))
- ATP + H+ + sulfate <-> adenosine 5'-phosphosulfate + diphosphate in the system. sulfate adenylyltransferase;ATP sulfurylase (EC 2.7.7.4), encoded by cysD [WP_003034152.1] or cysN [WP_008785677.1].

assimilatory sulfate reduction II
- ATP + H+ + sulfate <-> adenosine 5'-phosphosulfate + diphosphate in the system. sulfate adenylyltransferase;ATP sulfurylase (EC 2.7.7.4), encoded by cysD [WP_003034152.1] or cysN [WP_008785677.1].

sulfite oxidation III
- ATP + H+ + sulfate <-> adenosine 5'-phosphosulfate + diphosphate in the system. sulfate adenylyltransferase;ATP sulfurylase (EC 2.7.7.4), encoded by cysD [WP_003034152.1] or cysN [WP_008785677.1].

nicotine degradation II (pyrrolidine pathway)
- NADP+ + succinate semialdehyde + H2O -> NADPH + 2 H+ + succinate in the system. NADP+-dependent succinate-semialdehyde dehydrogenase;succinate semialdehyde dehydrogenase;succinate-semialdehyde dehydrogenase (NADP+) (EC 1.2.1.79), encoded by WP_032944689.1.

N-methylpyrrolidone degradation
- NAD+ + succinate semialdehyde + H2O -> NADH + 2 H+ + succinate in the system. succinate semialdehyde dehydrogenase, NAD+-dependent;succinate-semialdehyde dehydrogenase (NAD+) (EC 1.2.1.24), encoded by WP_048236025.1 or WP_060682221.1.

4-aminobutanoate degradation IV
- NAD+ + succinate semialdehyde + H2O -> NADH + 2 H+ + succinate in the system. succinate semialdehyde dehydrogenase, NAD+-dependent;succinate-semialdehyde dehydrogenase (NAD+) (EC 1.2.1.24), encoded by WP_048236025.1 or WP_060682221.1.

superpathway of phospholipid biosynthesis II (plants)
- CDP-DAG + L-serine <-> CMP + 1,2-diacyl-sn-glycero-3-phospho-L-serine + H+ in the system. phosphatidylserine synthase;CDP-diacylglycerol:L-serine O-phophatidyltransferase (EC 2.7.8.8), encoded by WP_079935362.1.

phosphatidylethanolamine biosynthesis I
- CDP-DAG + L-serine <-> CMP + 1,2-diacyl-sn-glycero-3-phospho-L-serine + H+ in the system. phosphatidylserine synthase;CDP-diacylglycerol:L-serine O-phophatidyltransferase (EC 2.7.8.8), encoded by WP_079935362.1.

cardiolipin biosynthesis II
- CDP-DAG + sn-glycerol 3-phosphate -> CMP + 1-(3-sn-phosphatidyl)-sn-glycerol 3-phosphate + H+ in the system. CDP-diacylglycerol glycerol-3-phosphate 3-phosphatidyltransferase;phosphatidylglycerophosphate synthase;CDP-diacylglycerol--glycerol-3-phosphate 3-phosphatidyltransferase;phosphatidylglycerolphosphate synthase (EC 2.7.8.5), encoded by pgsA [WP_003030490.1].
- 1-(3-sn-phosphatidyl)-sn-glycerol 3-phosphate + H2O -> L-1-PHOSPHATIDYL-GLYCEROL + phosphate in the system. phosphatidylglycerophosphatase;phosphatidylglycerolphosphate phosphatase (EC 3.1.3.27), encoded by pgpA [WP_003021578.1] or WP_003833318.1 or WP_048234700.1.

phosphatidylglycerol biosynthesis I (plastidic)
- CDP-DAG + sn-glycerol 3-phosphate -> CMP + 1-(3-sn-phosphatidyl)-sn-glycerol 3-phosphate + H+ in the system. CDP-diacylglycerol glycerol-3-phosphate 3-phosphatidyltransferase;phosphatidylglycerophosphate synthase;CDP-diacylglycerol--glycerol-3-phosphate 3-phosphatidyltransferase;phosphatidylglycerolphosphate synthase (EC 2.7.8.5), encoded by pgsA [WP_003030490.1].
- 1-(3-sn-phosphatidyl)-sn-glycerol 3-phosphate + H2O -> L-1-PHOSPHATIDYL-GLYCEROL + phosphate in the system. phosphatidylglycerophosphatase;phosphatidylglycerolphosphate phosphatase (EC 3.1.3.27), encoded by pgpA [WP_003021578.1] or WP_003833318.1 or WP_048234700.1.

phosphatidylglycerol biosynthesis II (non-plastidic)
- CDP-DAG + sn-glycerol 3-phosphate -> CMP + 1-(3-sn-phosphatidyl)-sn-glycerol 3-phosphate + H+ in the system. CDP-diacylglycerol glycerol-3-phosphate 3-phosphatidyltransferase;phosphatidylglycerophosphate synthase;CDP-diacylglycerol--glycerol-3-phosphate 3-phosphatidyltransferase;phosphatidylglycerolphosphate synthase (EC 2.7.8.5), encoded by pgsA [WP_003030490.1].
- 1-(3-sn-phosphatidyl)-sn-glycerol 3-phosphate + H2O -> L-1-PHOSPHATIDYL-GLYCEROL + phosphate in the system. phosphatidylglycerophosphatase;phosphatidylglycerolphosphate phosphatase (EC 3.1.3.27), encoded by pgpA [WP_003021578.1] or WP_003833318.1 or WP_048234700.1.

peptidoglycan biosynthesis I (meso-diaminopimelate containing)
- UDP-N-acetyl-alpha-D-muramoyl-L-alanyl-gamma-D-glutamyl-meso-2,6-diaminopimeloyl-D-alanyl-D-alanine + di-trans,octa-cis-undecaprenyl phosphate -> undecaprenyldiphospho-N-acetylmuramoyl-L-alanyl-gamma-D-glutamyl-meso-2,6-diaminopimeloyl-D-alanyl-D-alanine + UMP in the system. phospho-N-acetylmuramoyl-pentapeptide-transferase (EC 2.7.8.13), encoded by mraY [WP_003018774.1].
- undecaprenyldiphospho-N-acetylmuramoyl-L-alanyl-gamma-D-glutamyl-meso-2,6-diaminopimeloyl-D-alanyl-D-alanine + UDP-N-acetyl-alpha-D-glucosamine <-> ditrans,octacis-undecaprenyldiphospho-[(N-acetyl-beta-D-glucosaminyl)-(1,4)-]-N-acetyl-alpha-D-muramoyl-L-alanyl-gamma-D-glutamyl-meso-2,6-diaminopimeloyl-D-alanyl-D-alanine + H+ + UDP in the system. N-acetylglucosaminyl transferase (EC 2.4.1.227), encoded by murG [WP_003829528.1].

pyruvate fermentation to acetate VI
- ATP + CoA + succinate <-> ADP + phosphate + succinyl-CoA in the system. succinyl-CoA synthetase (ADP-forming);succinate-CoA ligase;Succinyl-CoA ligase;succinyl-CoA ligase (EC 6.2.1.5), encoded by sucC [WP_003022927.1] or sucD [WP_003022929.1].

beta-(1,4)-mannan degradation
- alpha-D-mannose 1-phosphate <-> D-mannose-6-phosphate in the system. phosphomannomutase;phosphomannose mutase (EC 5.4.2.8), encoded by WP_079934507.1.
- D-mannose-6-phosphate <-> beta-D-fructofuranose 6-phosphate in the system. phosphomannose isomerase;mannose-6-phosphate isomerase (EC 5.3.1.8), encoded by WP_079933990.1.

beta-1,4-D-mannosyl-N-acetyl-D-glucosamine degradation
- alpha-D-mannose 1-phosphate <-> D-mannose-6-phosphate in the system. phosphomannomutase;phosphomannose mutase (EC 5.4.2.8), encoded by WP_079934507.1.
- D-mannose-6-phosphate <-> beta-D-fructofuranose 6-phosphate in the system. phosphomannose isomerase;mannose-6-phosphate isomerase (EC 5.3.1.8), encoded by WP_079933990.1.

sulfolactate degradation II
- acetyl-CoA + phosphate <-> acetyl phosphate + CoA in the system. phosphate acetyltransferase;phosphotransacetylase (EC 2.3.1.8), encoded by LY264_RS09480 [WP_008785145.1] or pta [WP_008785351.1] or WP_079935154.1.

sulfoacetaldehyde degradation I
- acetyl-CoA + phosphate <-> acetyl phosphate + CoA in the system. phosphate acetyltransferase;phosphotransacetylase (EC 2.3.1.8), encoded by LY264_RS09480 [WP_008785145.1] or pta [WP_008785351.1] or WP_079935154.1.

1,5-anhydrofructose degradation
- D-glucose-6-phosphate <-> beta-D-fructofuranose 6-phosphate in the system. phosphohexose isomerase;phosphoglucose isomerase;glucose-6-phosphate isomerase;Glucose-6-phosphate isomerase;glucose 6-phosphate isomerase (EC 5.3.1.9), encoded by pgi [WP_003826559.1].
- D-mannose-6-phosphate <-> beta-D-fructofuranose 6-phosphate in the system. phosphomannose isomerase;mannose-6-phosphate isomerase (EC 5.3.1.8), encoded by WP_079933990.1.

D-sorbitol biosynthesis I
- D-glucose-6-phosphate <-> beta-D-fructofuranose 6-phosphate in the system. phosphohexose isomerase;phosphoglucose isomerase;glucose-6-phosphate isomerase;Glucose-6-phosphate isomerase;glucose 6-phosphate isomerase (EC 5.3.1.9), encoded by pgi [WP_003826559.1].
- D-sorbitol 6-phosphate + H2O -> phosphate + D-sorbitol in the system. sorbitol-6-phosphatase;sorbitol-6-phosphate phosphatase (EC 3.1.3.50), encoded by WP_008785348.1 or WP_079933928.1.

sucrose biosynthesis III
- D-glucose-6-phosphate <-> beta-D-fructofuranose 6-phosphate in the system. phosphohexose isomerase;phosphoglucose isomerase;glucose-6-phosphate isomerase;Glucose-6-phosphate isomerase;glucose 6-phosphate isomerase (EC 5.3.1.9), encoded by pgi [WP_003826559.1].

spermine and spermidine degradation I
- acetyl-CoA + spermidine -> CoA + N1-acetylspermidine + H+ in the system. spermidine N1-acetyltransferase (EC 2.3.1.57), encoded by WP_079934011.1. PMID 16756494.

Methanobacterium thermoautotrophicum biosynthetic metabolism
- hydrogencarbonate + phosphoenolpyruvate -> oxaloacetate + phosphate in the system. phosphoenolpyruvate carboxylase (EC 4.1.1.31), encoded by WP_003825139.1.

superpathway of coenzyme A biosynthesis III (mammals)
- ATP + (R)-pantothenate -> (R)-4'-phosphopantothenate + ADP + H+ in the system. pantothenate kinase (EC 2.7.1.33), encoded by coaA [WP_003031107.1].

phosphopantothenate biosynthesis II
- ATP + (R)-pantothenate -> (R)-4'-phosphopantothenate + ADP + H+ in the system. pantothenate kinase (EC 2.7.1.33), encoded by coaA [WP_003031107.1].

D-sorbitol degradation II
- D-sorbitol 6-phosphate + NAD+ <-> 6-O-phosphonato-D-fructose + NADH + H+ in the system. sorbitol-6-phosphate 2-dehydrogenase (EC 1.1.1.140), encoded by srlD [WP_003037345.1] or WP_079935016.1.

L-sorbose degradation
- D-sorbitol 6-phosphate + NAD+ <-> 6-O-phosphonato-D-fructose + NADH + H+ in the system. sorbitol-6-phosphate 2-dehydrogenase (EC 1.1.1.140), encoded by srlD [WP_003037345.1] or WP_079935016.1.

syringate degradation
- oxaloacetate + H+ -> CO2 + pyruvate in the system. oxaloacetate beta-decarboxylase;oxaloacetate decarboxylase (EC 4.1.1.112), encoded by kdgA [WP_003034901.1].

methylgallate degradation
- oxaloacetate + H+ -> CO2 + pyruvate in the system. oxaloacetate beta-decarboxylase;oxaloacetate decarboxylase (EC 4.1.1.112), encoded by kdgA [WP_003034901.1].

protocatechuate degradation I (meta-cleavage pathway)
- oxaloacetate + H+ -> CO2 + pyruvate in the system. oxaloacetate beta-decarboxylase;oxaloacetate decarboxylase (EC 4.1.1.112), encoded by kdgA [WP_003034901.1].

D-cycloserine biosynthesis
- acetyl-CoA + L-serine -> O-acetyl-L-serine + CoA in the system. serine acetyltransferase;serine O-acetyltransferase (EC 2.3.1.30), encoded by cysE [WP_003024160.1].

seleno-amino acid biosynthesis (plants)
- acetyl-CoA + L-serine -> O-acetyl-L-serine + CoA in the system. serine acetyltransferase;serine O-acetyltransferase (EC 2.3.1.30), encoded by cysE [WP_003024160.1].

superpathway of ornithine degradation
- L-ornithine + H+ -> CO2 + putrescine in the system. ornithine decarboxylase (EC 4.1.1.17), encoded by WP_079934151.1.

putrescine biosynthesis III
- L-ornithine + H+ -> CO2 + putrescine in the system. ornithine decarboxylase (EC 4.1.1.17), encoded by WP_079934151.1.

L-citrulline degradation
- carbamoyl phosphate + L-ornithine <-> L-citrulline + H+ + phosphate in the system. L-ornithine carbamoyltransferase;ornithine carbamoyltransferase, catabolic (EC 2.1.3.3), encoded by WP_079934455.1.

sedoheptulose bisphosphate bypass
- glycerone phosphate + D-erythrose 4-phosphate <-> D-sedoheptulose 1,7-bisphosphate in the system. sedoheptulose-1,7-bisphosphate aldolase;sedoheptulose bisphosphate aldolase, encoded by fbaA [WP_003027029.1].

zwittermicin A biosynthesis
- proto-zwittermicin A + H2O -> zwittermicin A + CPD-18252 in the system. proto-zwittermicin A hydrolase, encoded by WP_003834645.1.

2'-deoxymugineic acid phytosiderophore biosynthesis
- ATP + L-methionine + H2O -> diphosphate + phosphate + S-Adenosyl-L-methionine in the system. methionine adenosyltransferase;S-adenosylmethionine synthetase;S-adenosylmethionine synthase (EC 2.5.1.6), encoded by metK [WP_020996311.1].

S-adenosyl-L-methionine biosynthesis
- ATP + L-methionine + H2O -> diphosphate + phosphate + S-Adenosyl-L-methionine in the system. methionine adenosyltransferase;S-adenosylmethionine synthetase;S-adenosylmethionine synthase (EC 2.5.1.6), encoded by metK [WP_020996311.1].

ethylene biosynthesis I (plants)
- ATP + L-methionine + H2O -> diphosphate + phosphate + S-Adenosyl-L-methionine in the system. methionine adenosyltransferase;S-adenosylmethionine synthetase;S-adenosylmethionine synthase (EC 2.5.1.6), encoded by metK [WP_020996311.1].

L-methionine degradation I (to L-homocysteine)
- ATP + L-methionine + H2O -> diphosphate + phosphate + S-Adenosyl-L-methionine in the system. methionine adenosyltransferase;S-adenosylmethionine synthetase;S-adenosylmethionine synthase (EC 2.5.1.6), encoded by metK [WP_020996311.1].

aldoxime degradation
- nicotinamide + H2O -> ammonium + nicotinate in the system. nicotinamidase;nicotinamide amidase (EC 3.5.1.19), encoded by WP_095533091.1.

CMP-N-acetylneuraminate biosynthesis I (eukaryotes)
- ATP + N-Acetyl-D-mannosamine -> ADP + N-acetyl-D-mannosamine 6-phosphate + H+ in the system. N-acetylmannosamine kinase (EC 2.7.1.60), encoded by WP_079934959.1.

N-acetylglucosamine degradation II
- ATP + N-Acetyl-D-glucosamine -> ADP + N-Acetyl-D-glucosamine 6-phosphate + H+ in the system. N-acetylglucosamine kinase;N-acetyl-D-glucosamine kinase (EC 2.7.1.59), encoded by WP_020996481.1.

myo-inositol degradation II
- myo-inositol + NAD+ <-> scyllo-inosose + NADH + H+ in the system. myo-inositol 2-dehydrogenase (EC 1.1.1.18), encoded by WP_060683361.1 or WP_079934254.1. PMID 20133360.

myo-, chiro- and scyllo-inositol degradation
- myo-inositol + NAD+ <-> scyllo-inosose + NADH + H+ in the system. myo-inositol 2-dehydrogenase (EC 1.1.1.18), encoded by WP_060683361.1 or WP_079934254.1. PMID 20133360.

S-methyl-L-methionine cycle
- S-methyl-L-methionine + L-homocysteine -> 2 L-methionine + H+ in the system. homocysteine S-methyltransferase;S-methylmethionine homocysteine methyltransferase;S-methyl-L-methionine:homocysteine S-methyltransferase;S-methylmethionine:homocysteine S-methyltransferase (EC 2.1.1.10), encoded by WP_079935126.1.

S-methyl-5'-thioadenosine degradation I
- S-methyl-5'-thioadenosine + H2O -> adenine + 5-(methylsulfanyl)-alpha-D-ribose in the system. 5'-methylthioadenosine nucleosidase;MTA nucleosidase (EC 3.2.2.16), encoded by WP_079934974.1.

S-methyl-5'-thioadenosine degradation IV
- S-methyl-5'-thioadenosine + H2O -> adenine + 5-(methylsulfanyl)-alpha-D-ribose in the system. 5'-methylthioadenosine nucleosidase;MTA nucleosidase (EC 3.2.2.16), encoded by WP_079934974.1.

crotonyl-CoA/ethylmalonyl-CoA/hydroxybutyryl-CoA cycle (engineered)
- (R)-methylmalonyl-CoA <-> succinyl-CoA in the system. methylmalonyl-CoA mutase (EC 5.4.99.2), encoded by WP_079934159.1.
- acetyl-CoA + glyoxylate + H2O -> CoA + (S)-malate + H+ in the system. malate synthase;malate synthase G;Malate synthase G GlcB;malate synthase A (EC 2.3.3.9), encoded by WP_032942053.1.

propanoyl CoA degradation I
- (R)-methylmalonyl-CoA <-> succinyl-CoA in the system. methylmalonyl-CoA mutase (EC 5.4.99.2), encoded by WP_079934159.1.

formate assimilation into 5,10-methylenetetrahydrofolate
- (-)CH2H4folate + NADP+ <-> 5-10-METHENYL-THF-GLU-N + NADPH in the system. NADP-dependent methylene tetrahydrofolate dehydrogenase;NADP+-dependent methylenetetrahydrofolate dehydrogenase;NADP-dependent methylenetetrahydrofolate dehydrogenase;5,10-methylenetetrahydrofolate:NADP+ oxidoreductase (EC 1.5.1.5), encoded by folD [WP_003831112.1].
- 5-10-METHENYL-THF-GLU-N + H2O <-> FORMYL-THF-GLU-N + H+ in the system. methenyl tetrahydrofolate cyclohydrolase;methenyltetrahydrofolate cyclohydrolase;5,10-methenyltetrahydrofolate 5-hydrolase (decyclizing);5,10-methenyl-tetrahydropteroyl-[gamma-Glu] 5-hydrolase (decyclizing) (EC 3.5.4.9), encoded by folD [WP_003831112.1].

L-glutamate degradation VI (to pyruvate)
- (2S, 3S)-3-methylaspartate <-> L-glutamate in the system. glutamate mutase (EC 5.4.99.1), encoded by glmS [WP_003022963.1] or WP_079934626.1.
- (2S, 3S)-3-methylaspartate <-> ammonium + mesaconate in the system. methylaspartate ammonia-lyase;3-methylaspartase (EC 4.3.1.2), encoded by WP_032942736.1.

methanol oxidation to formaldehyde II
- methanol + NAD+ <-> formaldehyde + NADH + H+ in the system. methanol dehydrogenase;formaldehyde reductase (EC 1.1.1.244), encoded by WP_003024734.1.

mannitol biosynthesis
- D-mannose-6-phosphate <-> beta-D-fructofuranose 6-phosphate in the system. phosphomannose isomerase;mannose-6-phosphate isomerase (EC 5.3.1.8), encoded by WP_079933990.1.
- D-mannitol 1-phosphate + H2O -> D-mannitol + phosphate in the system. mannitol-1-phosphatase;mannose-1-phosphate phosphatase (EC 3.1.3.22), encoded by WP_008785348.1 or WP_079933928.1.

D-mannose degradation
- D-mannose-6-phosphate <-> beta-D-fructofuranose 6-phosphate in the system. phosphomannose isomerase;mannose-6-phosphate isomerase (EC 5.3.1.8), encoded by WP_079933990.1.

mannitol degradation II
- D-mannose-6-phosphate <-> beta-D-fructofuranose 6-phosphate in the system. phosphomannose isomerase;mannose-6-phosphate isomerase (EC 5.3.1.8), encoded by WP_079933990.1.

mannitol degradation I
- D-mannitol 1-phosphate + NAD+ <-> beta-D-fructofuranose 6-phosphate + NADH + H+ in the system. mannitol-1-phosphate 5-dehydrogenase (EC 1.1.1.17), encoded by WP_020996057.1. PMID 9309770.

bis(guanylyl molybdenum cofactor) biosynthesis
- molybdopterin + MoO2-molybdopterin cofactor + H+ -> bis(molybdenum cofactor) + H2O in the system. bis(molybdenum cofactor) synthase, encoded by WP_003028614.1. PMID 24003231.
- bis(molybdenum cofactor) + 2 GTP + 2 H+ -> bis(guanylyl molybdopterin) cofactor + 2 diphosphate in the system. bis(molybdenum cofactor) guanylyltransferase (EC 2.7.7.77), encoded by WP_003028614.1. PMID 24003231.

L-arabinose degradation IV
- acetyl-CoA + glyoxylate + H2O -> CoA + (S)-malate + H+ in the system. malate synthase;malate synthase G;Malate synthase G GlcB;malate synthase A (EC 2.3.3.9), encoded by WP_032942053.1.

glycolate and glyoxylate degradation II
- acetyl-CoA + glyoxylate + H2O -> CoA + (S)-malate + H+ in the system. malate synthase;malate synthase G;Malate synthase G GlcB;malate synthase A (EC 2.3.3.9), encoded by WP_032942053.1.

L-lysine degradation X
- L-lysine + H+ -> cadaverine + CO2 in the system. lysine decarboxylase;L-lysine decarboxylase (EC 4.1.1.18), encoded by WP_048236098.1.

L-lysine degradation I
- L-lysine + H+ -> cadaverine + CO2 in the system. lysine decarboxylase;L-lysine decarboxylase (EC 4.1.1.18), encoded by WP_048236098.1.

bisucaberin biosynthesis
- L-lysine + H+ -> cadaverine + CO2 in the system. lysine decarboxylase;L-lysine decarboxylase (EC 4.1.1.18), encoded by WP_048236098.1.

desferrioxamine E biosynthesis
- L-lysine + H+ -> cadaverine + CO2 in the system. lysine decarboxylase;L-lysine decarboxylase (EC 4.1.1.18), encoded by WP_048236098.1.

desferrioxamine B biosynthesis
- L-lysine + H+ -> cadaverine + CO2 in the system. lysine decarboxylase;L-lysine decarboxylase (EC 4.1.1.18), encoded by WP_048236098.1.

lupanine biosynthesis
- L-lysine + H+ -> cadaverine + CO2 in the system. lysine decarboxylase;L-lysine decarboxylase (EC 4.1.1.18), encoded by WP_048236098.1.

aminopropylcadaverine biosynthesis
- L-lysine + H+ -> cadaverine + CO2 in the system. lysine decarboxylase;L-lysine decarboxylase (EC 4.1.1.18), encoded by WP_048236098.1.